Pentose and glucuronate interconversions in Gardnerella vaginalis (strain 409-05)
Subsystem of Path2Models BMID000000140831, a genome-scale metabolic model of Gardnerella vaginalis (strain 409-05). It holds 2 reactions and 4 genes.
The model assigns no subsystems; reactions are grouped by the KEGG pathway of their KEGG reaction, so a group may be only a fragment of its pathway. Arrows are two-way because the pipeline did not curate directions.

reaction | equation | compartment | EC | gene rule | PMID
D-Ribulose-5-phosphate 3-epimerase | D-xylulose 5-phosphate(2-) ⇌ D-ribulose 5-phosphate(2-) | intracellular | 5.1.3.1 | HMPREF0424_0803 or MetaCyc_GJPT_802_MONOMER | -
UTP:alpha-D-glucose-1-phosphate uridylyltransferase | H(+) + diphosphate(3-) + UDP-D-glucose(2-) ⇌ H(+) + UTP (3-) + alpha-D-glucose 1-phosphate(2-) | intracellular | 2.7.7.9 | HMPREF0424_0790 or MetaCyc_GJPT_789_MONOMER | -

Genes: HMPREF0424_0803, MetaCyc_GJPT_802_MONOMER, HMPREF0424_0790, MetaCyc_GJPT_789_MONOMER